One subsystem of yeast801 (daiki-ida/FastKnock), a genome-scale metabolic model of Saccharomyces cerevisiae S288C: 331 reactions and 28 genes (part 2 of 3).

103. PE (1-18:1, 2-16:1) diacylglycerol (1-16:1, 2-18:1) acyltransferase, ER membrane, EC 2.3.1.158
   diglyceride (1-16:1, 2-18:1) + phosphatidylethanolamine (1-18:1, 2-16:1) <=> triglyceride (1-16:1, 2-18:1, 3-16:1) + 1-acylglycerophosphoethanolamine (18:1)  (endoplasmic reticulum membrane)
   Genes: LRO1 [YNR008W]
   Evidence: PMID 22345606

104. PC (1-16:0, 2-16:1) diacylglycerol (1-16:1, 2-18:1) acyltransferase, ER membrane, EC 2.3.1.158
   diglyceride (1-16:1, 2-18:1) + phosphatidylcholine (1-16:0, 2-16:1) <=> triglyceride (1-16:1, 2-18:1, 3-16:1) + 1-acylglycerophosphocholine (16:0)  (endoplasmic reticulum membrane)
   Genes: LRO1 [YNR008W]
   Evidence: PMID 22345606

105. PC (1-16:1, 2-16:1) diacylglycerol (1-16:1, 2-18:1) acyltransferase, ER membrane, EC 2.3.1.158
   diglyceride (1-16:1, 2-18:1) + phosphatidylcholine (1-16:1, 2-16:1) <=> triglyceride (1-16:1, 2-18:1, 3-16:1) + 1-acylglycerophosphocholine (16:1)  (endoplasmic reticulum membrane)
   Genes: LRO1 [YNR008W]
   Evidence: PMID 22345606

106. PC (1-18:1, 2-16:1) diacylglycerol (1-16:1, 2-18:1) acyltransferase, ER membrane, EC 2.3.1.158
   diglyceride (1-16:1, 2-18:1) + phosphatidylcholine (1-18:1, 2-16:1) <=> triglyceride (1-16:1, 2-18:1, 3-16:1) + 1-acylglycerophosphocholine (18:1)  (endoplasmic reticulum membrane)
   Genes: LRO1 [YNR008W]
   Evidence: PMID 22345606

107. PC (1-18:1, 2-18:1) diacylglycerol (1-16:1, 2-18:1) acyltransferase, ER membrane, EC 2.3.1.158
   diglyceride (1-16:1, 2-18:1) + phosphatidylcholine (1-18:1, 2-18:1) <=> triglyceride (1-16:1, 2-18:1, 3-18:1) + 1-acylglycerophosphocholine (18:1)  (endoplasmic reticulum membrane)
   Genes: LRO1 [YNR008W]
   Evidence: PMID 22345606

108. PE (1-16:0, 2-18:1) diacylglycerol (1-16:1, 2-18:1) acyltransferase, ER membrane, EC 2.3.1.158
   diglyceride (1-16:1, 2-18:1) + phosphatidylethanolamine (1-16:0, 2-18:1) <=> triglyceride (1-16:1, 2-18:1, 3-18:1) + 1-acylglycerophosphoethanolamine (16:0)  (endoplasmic reticulum membrane)
   Genes: LRO1 [YNR008W]
   Evidence: PMID 22345606

109. PE (1-16:1, 2-18:1) diacylglycerol (1-16:1, 2-18:1) acyltransferase, ER membrane, EC 2.3.1.158
   diglyceride (1-16:1, 2-18:1) + phosphatidylethanolamine (1-16:1, 2-18:1) <=> triglyceride (1-16:1, 2-18:1, 3-18:1) + 1-acylglycerophosphoethanolamine (16:1)  (endoplasmic reticulum membrane)
   Genes: LRO1 [YNR008W]
   Evidence: PMID 22345606

110. PE (1-18:0, 2-18:1) diacylglycerol (1-16:1, 2-18:1) acyltransferase, ER membrane, EC 2.3.1.158
   diglyceride (1-16:1, 2-18:1) + phosphatidylethanolamine (1-18:0, 2-18:1) <=> triglyceride (1-16:1, 2-18:1, 3-18:1) + 1-acylglycerophosphoethanolamine (18:0)  (endoplasmic reticulum membrane)
   Genes: LRO1 [YNR008W]
   Evidence: PMID 22345606

111. PE (1-18:1, 2-18:1) diacylglycerol (1-16:1, 2-18:1) acyltransferase, ER membrane, EC 2.3.1.158
   diglyceride (1-16:1, 2-18:1) + phosphatidylethanolamine (1-18:1, 2-18:1) <=> triglyceride (1-16:1, 2-18:1, 3-18:1) + 1-acylglycerophosphoethanolamine (18:1)  (endoplasmic reticulum membrane)
   Genes: LRO1 [YNR008W]
   Evidence: PMID 22345606

112. PC (1-16:0, 2-18:1) diacylglycerol (1-16:1, 2-18:1) acyltransferase, ER membrane, EC 2.3.1.158
   diglyceride (1-16:1, 2-18:1) + phosphatidylcholine (1-16:0, 2-18:1) <=> triglyceride (1-16:1, 2-18:1, 3-18:1) + 1-acylglycerophosphocholine (16:0)  (endoplasmic reticulum membrane)
   Genes: LRO1 [YNR008W]
   Evidence: PMID 22345606

113. PC (1-16:1, 2-18:1) diacylglycerol (1-16:1, 2-18:1) acyltransferase, ER membrane, EC 2.3.1.158
   diglyceride (1-16:1, 2-18:1) + phosphatidylcholine (1-16:1, 2-18:1) <=> triglyceride (1-16:1, 2-18:1, 3-18:1) + 1-acylglycerophosphocholine (16:1)  (endoplasmic reticulum membrane)
   Genes: LRO1 [YNR008W]
   Evidence: PMID 22345606

114. PC (1-18:0, 2-18:1) diacylglycerol (1-16:1, 2-18:1) acyltransferase, ER membrane, EC 2.3.1.158
   diglyceride (1-16:1, 2-18:1) + phosphatidylcholine (1-18:0, 2-18:1) <=> triglyceride (1-16:1, 2-18:1, 3-18:1) + 1-acylglycerophosphocholine (18:0)  (endoplasmic reticulum membrane)
   Genes: LRO1 [YNR008W]
   Evidence: PMID 22345606

115. PC (1-18:0, 2-16:1) diacylglycerol (1-18:0, 2-18:1) acyltransferase, ER membrane, EC 2.3.1.158
   diglyceride (1-18:0, 2-18:1) + phosphatidylcholine (1-18:0, 2-16:1) <=> triglyceride (1-18:0, 2-18:1, 3-16:1) + 1-acylglycerophosphocholine (18:0)  (endoplasmic reticulum membrane)
   Genes: LRO1 [YNR008W]
   Evidence: PMID 22345606

116. PE (1-16:0, 2-16:1) diacylglycerol (1-18:0, 2-18:1) acyltransferase, ER membrane, EC 2.3.1.158
   diglyceride (1-18:0, 2-18:1) + phosphatidylethanolamine (1-16:0, 2-16:1) <=> triglyceride (1-18:0, 2-18:1, 3-16:1) + 1-acylglycerophosphoethanolamine (16:0)  (endoplasmic reticulum membrane)
   Genes: LRO1 [YNR008W]
   Evidence: PMID 22345606

117. PE (1-16:1, 2-16:1) diacylglycerol (1-18:0, 2-18:1) acyltransferase, ER membrane, EC 2.3.1.158
   diglyceride (1-18:0, 2-18:1) + phosphatidylethanolamine (1-16:1, 2-16:1) <=> triglyceride (1-18:0, 2-18:1, 3-16:1) + 1-acylglycerophosphoethanolamine (16:1)  (endoplasmic reticulum membrane)
   Genes: LRO1 [YNR008W]
   Evidence: PMID 22345606

118. PE (1-18:0, 2-16:1) diacylglycerol (1-18:0, 2-18:1) acyltransferase, ER membrane, EC 2.3.1.158
   diglyceride (1-18:0, 2-18:1) + phosphatidylethanolamine (1-18:0, 2-16:1) <=> triglyceride (1-18:0, 2-18:1, 3-16:1) + 1-acylglycerophosphoethanolamine (18:0)  (endoplasmic reticulum membrane)
   Genes: LRO1 [YNR008W]
   Evidence: PMID 22345606

119. PE (1-18:1, 2-16:1) diacylglycerol (1-18:0, 2-18:1) acyltransferase, ER membrane, EC 2.3.1.158
   diglyceride (1-18:0, 2-18:1) + phosphatidylethanolamine (1-18:1, 2-16:1) <=> triglyceride (1-18:0, 2-18:1, 3-16:1) + 1-acylglycerophosphoethanolamine (18:1)  (endoplasmic reticulum membrane)
   Genes: LRO1 [YNR008W]
   Evidence: PMID 22345606

120. PC (1-16:0, 2-16:1) diacylglycerol (1-18:0, 2-18:1) acyltransferase, ER membrane, EC 2.3.1.158
   diglyceride (1-18:0, 2-18:1) + phosphatidylcholine (1-16:0, 2-16:1) <=> triglyceride (1-18:0, 2-18:1, 3-16:1) + 1-acylglycerophosphocholine (16:0)  (endoplasmic reticulum membrane)
   Genes: LRO1 [YNR008W]
   Evidence: PMID 22345606

121. PC (1-16:1, 2-16:1) diacylglycerol (1-18:0, 2-18:1) acyltransferase, ER membrane, EC 2.3.1.158
   diglyceride (1-18:0, 2-18:1) + phosphatidylcholine (1-16:1, 2-16:1) <=> triglyceride (1-18:0, 2-18:1, 3-16:1) + 1-acylglycerophosphocholine (16:1)  (endoplasmic reticulum membrane)
   Genes: LRO1 [YNR008W]
   Evidence: PMID 22345606

122. PC (1-18:1, 2-16:1) diacylglycerol (1-18:0, 2-18:1) acyltransferase, ER membrane, EC 2.3.1.158
   diglyceride (1-18:0, 2-18:1) + phosphatidylcholine (1-18:1, 2-16:1) <=> triglyceride (1-18:0, 2-18:1, 3-16:1) + 1-acylglycerophosphocholine (18:1)  (endoplasmic reticulum membrane)
   Genes: LRO1 [YNR008W]
   Evidence: PMID 22345606

123. PC (1-18:1, 2-18:1) diacylglycerol (1-18:0, 2-18:1) acyltransferase, ER membrane, EC 2.3.1.158
   diglyceride (1-18:0, 2-18:1) + phosphatidylcholine (1-18:1, 2-18:1) <=> triglyceride (1-18:0, 2-18:1, 3-18:1) + 1-acylglycerophosphocholine (18:1)  (endoplasmic reticulum membrane)
   Genes: LRO1 [YNR008W]
   Evidence: PMID 22345606

124. PE (1-16:0, 2-18:1) diacylglycerol (1-18:0, 2-18:1) acyltransferase, ER membrane, EC 2.3.1.158
   diglyceride (1-18:0, 2-18:1) + phosphatidylethanolamine (1-16:0, 2-18:1) <=> triglyceride (1-18:0, 2-18:1, 3-18:1) + 1-acylglycerophosphoethanolamine (16:0)  (endoplasmic reticulum membrane)
   Genes: LRO1 [YNR008W]
   Evidence: PMID 22345606

125. PE (1-16:1, 2-18:1) diacylglycerol (1-18:0, 2-18:1) acyltransferase, ER membrane, EC 2.3.1.158
   diglyceride (1-18:0, 2-18:1) + phosphatidylethanolamine (1-16:1, 2-18:1) <=> triglyceride (1-18:0, 2-18:1, 3-18:1) + 1-acylglycerophosphoethanolamine (16:1)  (endoplasmic reticulum membrane)
   Genes: LRO1 [YNR008W]
   Evidence: PMID 22345606

126. PE (1-18:0, 2-18:1) diacylglycerol (1-18:0, 2-18:1) acyltransferase, ER membrane, EC 2.3.1.158
   diglyceride (1-18:0, 2-18:1) + phosphatidylethanolamine (1-18:0, 2-18:1) <=> triglyceride (1-18:0, 2-18:1, 3-18:1) + 1-acylglycerophosphoethanolamine (18:0)  (endoplasmic reticulum membrane)
   Genes: LRO1 [YNR008W]
   Evidence: PMID 22345606

127. PE (1-18:1, 2-18:1) diacylglycerol (1-18:0, 2-18:1) acyltransferase, ER membrane, EC 2.3.1.158
   diglyceride (1-18:0, 2-18:1) + phosphatidylethanolamine (1-18:1, 2-18:1) <=> triglyceride (1-18:0, 2-18:1, 3-18:1) + 1-acylglycerophosphoethanolamine (18:1)  (endoplasmic reticulum membrane)
   Genes: LRO1 [YNR008W]
   Evidence: PMID 22345606

128. PC (1-16:0, 2-18:1) diacylglycerol (1-18:0, 2-18:1) acyltransferase, ER membrane, EC 2.3.1.158
   diglyceride (1-18:0, 2-18:1) + phosphatidylcholine (1-16:0, 2-18:1) <=> triglyceride (1-18:0, 2-18:1, 3-18:1) + 1-acylglycerophosphocholine (16:0)  (endoplasmic reticulum membrane)
   Genes: LRO1 [YNR008W]
   Evidence: PMID 22345606

129. PC (1-16:1, 2-18:1) diacylglycerol (1-18:0, 2-18:1) acyltransferase, ER membrane, EC 2.3.1.158
   diglyceride (1-18:0, 2-18:1) + phosphatidylcholine (1-16:1, 2-18:1) <=> triglyceride (1-18:0, 2-18:1, 3-18:1) + 1-acylglycerophosphocholine (16:1)  (endoplasmic reticulum membrane)
   Genes: LRO1 [YNR008W]
   Evidence: PMID 22345606

130. PC (1-18:0, 2-18:1) diacylglycerol (1-18:0, 2-18:1) acyltransferase, ER membrane, EC 2.3.1.158
   diglyceride (1-18:0, 2-18:1) + phosphatidylcholine (1-18:0, 2-18:1) <=> triglyceride (1-18:0, 2-18:1, 3-18:1) + 1-acylglycerophosphocholine (18:0)  (endoplasmic reticulum membrane)
   Genes: LRO1 [YNR008W]
   Evidence: PMID 22345606

131. PC (1-18:0, 2-16:1) diacylglycerol (1-18:1, 2-18:1) acyltransferase, ER membrane, EC 2.3.1.158
   diglyceride (1-18:1, 2-18:1) + phosphatidylcholine (1-18:0, 2-16:1) <=> triglyceride (1-18:1, 2-18:1, 3-16:1) + 1-acylglycerophosphocholine (18:0)  (endoplasmic reticulum membrane)
   Genes: LRO1 [YNR008W]
   Evidence: PMID 22345606

132. PE (1-16:0, 2-16:1) diacylglycerol (1-18:1, 2-18:1) acyltransferase, ER membrane, EC 2.3.1.158
   diglyceride (1-18:1, 2-18:1) + phosphatidylethanolamine (1-16:0, 2-16:1) <=> triglyceride (1-18:1, 2-18:1, 3-16:1) + 1-acylglycerophosphoethanolamine (16:0)  (endoplasmic reticulum membrane)
   Genes: LRO1 [YNR008W]
   Evidence: PMID 22345606

133. PE (1-16:1, 2-16:1) diacylglycerol (1-18:1, 2-18:1) acyltransferase, ER membrane, EC 2.3.1.158
   diglyceride (1-18:1, 2-18:1) + phosphatidylethanolamine (1-16:1, 2-16:1) <=> triglyceride (1-18:1, 2-18:1, 3-16:1) + 1-acylglycerophosphoethanolamine (16:1)  (endoplasmic reticulum membrane)
   Genes: LRO1 [YNR008W]
   Evidence: PMID 22345606

134. PE (1-18:0, 2-16:1) diacylglycerol (1-18:1, 2-18:1) acyltransferase, ER membrane, EC 2.3.1.158
   diglyceride (1-18:1, 2-18:1) + phosphatidylethanolamine (1-18:0, 2-16:1) <=> triglyceride (1-18:1, 2-18:1, 3-16:1) + 1-acylglycerophosphoethanolamine (18:0)  (endoplasmic reticulum membrane)
   Genes: LRO1 [YNR008W]
   Evidence: PMID 22345606

135. PE (1-18:1, 2-16:1) diacylglycerol (1-18:1, 2-18:1) acyltransferase, ER membrane, EC 2.3.1.158
   diglyceride (1-18:1, 2-18:1) + phosphatidylethanolamine (1-18:1, 2-16:1) <=> triglyceride (1-18:1, 2-18:1, 3-16:1) + 1-acylglycerophosphoethanolamine (18:1)  (endoplasmic reticulum membrane)
   Genes: LRO1 [YNR008W]
   Evidence: PMID 22345606

136. PC (1-16:0, 2-16:1) diacylglycerol (1-18:1, 2-18:1) acyltransferase, ER membrane, EC 2.3.1.158
   diglyceride (1-18:1, 2-18:1) + phosphatidylcholine (1-16:0, 2-16:1) <=> triglyceride (1-18:1, 2-18:1, 3-16:1) + 1-acylglycerophosphocholine (16:0)  (endoplasmic reticulum membrane)
   Genes: LRO1 [YNR008W]
   Evidence: PMID 22345606

137. PC (1-16:1, 2-16:1) diacylglycerol (1-18:1, 2-18:1) acyltransferase, ER membrane, EC 2.3.1.158
   diglyceride (1-18:1, 2-18:1) + phosphatidylcholine (1-16:1, 2-16:1) <=> triglyceride (1-18:1, 2-18:1, 3-16:1) + 1-acylglycerophosphocholine (16:1)  (endoplasmic reticulum membrane)
   Genes: LRO1 [YNR008W]
   Evidence: PMID 22345606

138. PC (1-18:1, 2-16:1) diacylglycerol (1-18:1, 2-18:1) acyltransferase, ER membrane, EC 2.3.1.158
   diglyceride (1-18:1, 2-18:1) + phosphatidylcholine (1-18:1, 2-16:1) <=> triglyceride (1-18:1, 2-18:1, 3-16:1) + 1-acylglycerophosphocholine (18:1)  (endoplasmic reticulum membrane)
   Genes: LRO1 [YNR008W]
   Evidence: PMID 22345606

139. PC (1-18:1, 2-18:1) diacylglycerol (1-18:1, 2-18:1) acyltransferase, ER membrane, EC 2.3.1.158
   diglyceride (1-18:1, 2-18:1) + phosphatidylcholine (1-18:1, 2-18:1) <=> triglyceride (1-18:1, 2-18:1, 3-18:1) + 1-acylglycerophosphocholine (18:1)  (endoplasmic reticulum membrane)
   Genes: LRO1 [YNR008W]
   Evidence: PMID 22345606

140. PE (1-16:0, 2-18:1) diacylglycerol (1-18:1, 2-18:1) acyltransferase, ER membrane, EC 2.3.1.158
   diglyceride (1-18:1, 2-18:1) + phosphatidylethanolamine (1-16:0, 2-18:1) <=> triglyceride (1-18:1, 2-18:1, 3-18:1) + 1-acylglycerophosphoethanolamine (16:0)  (endoplasmic reticulum membrane)
   Genes: LRO1 [YNR008W]
   Evidence: PMID 22345606

141. PE (1-16:1, 2-18:1) diacylglycerol (1-18:1, 2-18:1) acyltransferase, ER membrane, EC 2.3.1.158
   diglyceride (1-18:1, 2-18:1) + phosphatidylethanolamine (1-16:1, 2-18:1) <=> triglyceride (1-18:1, 2-18:1, 3-18:1) + 1-acylglycerophosphoethanolamine (16:1)  (endoplasmic reticulum membrane)
   Genes: LRO1 [YNR008W]
   Evidence: PMID 22345606

142. PE (1-18:0, 2-18:1) diacylglycerol (1-18:1, 2-18:1) acyltransferase, ER membrane, EC 2.3.1.158
   diglyceride (1-18:1, 2-18:1) + phosphatidylethanolamine (1-18:0, 2-18:1) <=> triglyceride (1-18:1, 2-18:1, 3-18:1) + 1-acylglycerophosphoethanolamine (18:0)  (endoplasmic reticulum membrane)
   Genes: LRO1 [YNR008W]
   Evidence: PMID 22345606

143. PE (1-18:1, 2-18:1) diacylglycerol (1-18:1, 2-18:1) acyltransferase, ER membrane, EC 2.3.1.158
   diglyceride (1-18:1, 2-18:1) + phosphatidylethanolamine (1-18:1, 2-18:1) <=> triglyceride (1-18:1, 2-18:1, 3-18:1) + 1-acylglycerophosphoethanolamine (18:1)  (endoplasmic reticulum membrane)
   Genes: LRO1 [YNR008W]
   Evidence: PMID 22345606

144. PC (1-16:0, 2-18:1) diacylglycerol (1-18:1, 2-18:1) acyltransferase, ER membrane, EC 2.3.1.158
   diglyceride (1-18:1, 2-18:1) + phosphatidylcholine (1-16:0, 2-18:1) <=> triglyceride (1-18:1, 2-18:1, 3-18:1) + 1-acylglycerophosphocholine (16:0)  (endoplasmic reticulum membrane)
   Genes: LRO1 [YNR008W]
   Evidence: PMID 22345606

145. PC (1-16:1, 2-18:1) diacylglycerol (1-18:1, 2-18:1) acyltransferase, ER membrane, EC 2.3.1.158
   diglyceride (1-18:1, 2-18:1) + phosphatidylcholine (1-16:1, 2-18:1) <=> triglyceride (1-18:1, 2-18:1, 3-18:1) + 1-acylglycerophosphocholine (16:1)  (endoplasmic reticulum membrane)
   Genes: LRO1 [YNR008W]
   Evidence: PMID 22345606

146. PC (1-18:0, 2-18:1) diacylglycerol (1-18:1, 2-18:1) acyltransferase, ER membrane, EC 2.3.1.158
   diglyceride (1-18:1, 2-18:1) + phosphatidylcholine (1-18:0, 2-18:1) <=> triglyceride (1-18:1, 2-18:1, 3-18:1) + 1-acylglycerophosphocholine (18:0)  (endoplasmic reticulum membrane)
   Genes: LRO1 [YNR008W]
   Evidence: PMID 22345606

147. diacylglycerol acyltransferase (1-16:0, 2-16:1, 3-18:0), ER membrane, EC 2.3.1.20, 2.3.1.22, 2.3.1.26
   stearoyl-CoA + diglyceride (1-16:0, 2-16:1) => CoA + triglyceride (1-16:0, 2-16:1, 3-18:0)  (endoplasmic reticulum membrane)
   Genes: ARE1 [YCR048W] or ARE2 [YNR019W] or DGA1 [YOR245C]
   Evidence: PMID 22345606

148. diacylglycerol acyltransferase (1-16:0, 2-16:1, 3-18:1), ER membrane, EC 2.3.1.20, 2.3.1.22, 2.3.1.26
   oleoyl-CoA + diglyceride (1-16:0, 2-16:1) => CoA + triglyceride (1-16:0, 2-16:1, 3-18:1)  (endoplasmic reticulum membrane)
   Genes: ARE1 [YCR048W] or ARE2 [YNR019W] or DGA1 [YOR245C]
   Evidence: PMID 22345606

149. 1-acyl-sn-glycerol-3-phosphate acyltransferase (1-16:0, 2-18:1), ER membrane, EC 2.3.1.23, 2.3.1.51
   oleoyl-CoA + 1-acyl-sn-glycerol 3-phosphate (16:0) => CoA + phosphatidate (1-16:0, 2-18:1)  (endoplasmic reticulum membrane)
   Genes: SLC1 [YDL052C] or ALE1 [YOR175C]
   Evidence: PMID 22345606

150. PA phosphatase (1-16:0, 2-18:1), ER membrane, EC 3.1.3.4
   H2O + phosphatidate (1-16:0, 2-18:1) => phosphate + diglyceride (1-16:0, 2-18:1)  (endoplasmic reticulum membrane)
   Genes: PAH1 [YMR165C]
   Evidence: PMID 22345606

151. diacylglycerol acyltransferase (1-16:0, 2-18:1, 3-16:0), ER membrane, EC 2.3.1.20, 2.3.1.22, 2.3.1.26
   palmitoyl-CoA + diglyceride (1-16:0, 2-18:1) => CoA + triglyceride (1-16:0, 2-18:1, 3-16:0)  (endoplasmic reticulum membrane)
   Genes: ARE1 [YCR048W] or ARE2 [YNR019W] or DGA1 [YOR245C]
   Evidence: PMID 22345606

152. diacylglycerol acyltransferase (1-16:0, 2-18:1, 3-16:1), ER membrane, EC 2.3.1.20, 2.3.1.22, 2.3.1.26
   palmitoleoyl-CoA(4-) + diglyceride (1-16:0, 2-18:1) => CoA + triglyceride (1-16:0, 2-18:1, 3-16:1)  (endoplasmic reticulum membrane)
   Genes: ARE1 [YCR048W] or ARE2 [YNR019W] or DGA1 [YOR245C]
   Evidence: PMID 22345606

153. diacylglycerol acyltransferase (1-16:0, 2-18:1, 3-18:0), ER membrane, EC 2.3.1.20, 2.3.1.22, 2.3.1.26
   stearoyl-CoA + diglyceride (1-16:0, 2-18:1) => CoA + triglyceride (1-16:0, 2-18:1, 3-18:0)  (endoplasmic reticulum membrane)
   Genes: ARE1 [YCR048W] or ARE2 [YNR019W] or DGA1 [YOR245C]
   Evidence: PMID 22345606

154. diacylglycerol acyltransferase (1-16:0, 2-18:1, 3-18:1), ER membrane, EC 2.3.1.20, 2.3.1.22, 2.3.1.26
   oleoyl-CoA + diglyceride (1-16:0, 2-18:1) => CoA + triglyceride (1-16:0, 2-18:1, 3-18:1)  (endoplasmic reticulum membrane)
   Genes: ARE1 [YCR048W] or ARE2 [YNR019W] or DGA1 [YOR245C]
   Evidence: PMID 22345606

155. glycerol-3-phosphate acyltransferase (16:1), ER membrane, EC 2.3.1.15, 2.3.1.42
   palmitoleoyl-CoA(4-) + glycerol 3-phosphate => CoA + 1-acyl-sn-glycerol 3-phosphate (16:1)  (endoplasmic reticulum membrane)
   Genes: SCT1 [YBL011W] or GPT2 [YKR067W]
   Evidence: PMID 22345606

156. 1-acyl-sn-glycerol-3-phosphate acyltransferase (1-16:1, 2-16:1), ER membrane, EC 2.3.1.23, 2.3.1.51
   palmitoleoyl-CoA(4-) + 1-acyl-sn-glycerol 3-phosphate (16:1) => CoA + phosphatidate (1-16:1, 2-16:1)  (endoplasmic reticulum membrane)
   Genes: ALE1 [YOR175C]
   Evidence: PMID 22345606

157. PA phosphatase (1-16:1, 2-16:1), ER membrane, EC 3.1.3.4
   H2O + phosphatidate (1-16:1, 2-16:1) => phosphate + diglyceride (1-16:1, 2-16:1)  (endoplasmic reticulum membrane)
   Genes: PAH1 [YMR165C]
   Evidence: PMID 22345606

158. diacylglycerol acyltransferase (1-16:1, 2-16:1, 3-16:0), ER membrane, EC 2.3.1.20, 2.3.1.22, 2.3.1.26
   palmitoyl-CoA + diglyceride (1-16:1, 2-16:1) => CoA + triglyceride (1-16:1, 2-16:1, 3-16:0)  (endoplasmic reticulum membrane)
   Genes: ARE1 [YCR048W] or ARE2 [YNR019W] or DGA1 [YOR245C]
   Evidence: PMID 22345606

159. diacylglycerol acyltransferase (1-16:1, 2-16:1, 3-16:1), ER membrane, EC 2.3.1.20, 2.3.1.22, 2.3.1.26
   palmitoleoyl-CoA(4-) + diglyceride (1-16:1, 2-16:1) => CoA + triglyceride (1-16:1, 2-16:1, 3-16:1)  (endoplasmic reticulum membrane)
   Genes: ARE1 [YCR048W] or ARE2 [YNR019W] or DGA1 [YOR245C]
   Evidence: PMID 22345606

160. diacylglycerol acyltransferase (1-16:1, 2-16:1, 3-18:0), ER membrane, EC 2.3.1.20, 2.3.1.22, 2.3.1.26
   stearoyl-CoA + diglyceride (1-16:1, 2-16:1) => CoA + triglyceride (1-16:1, 2-16:1, 3-18:0)  (endoplasmic reticulum membrane)
   Genes: ARE1 [YCR048W] or ARE2 [YNR019W] or DGA1 [YOR245C]
   Evidence: PMID 22345606

161. diacylglycerol acyltransferase (1-16:1, 2-16:1, 3-18:1), ER membrane, EC 2.3.1.20, 2.3.1.22, 2.3.1.26
   oleoyl-CoA + diglyceride (1-16:1, 2-16:1) => CoA + triglyceride (1-16:1, 2-16:1, 3-18:1)  (endoplasmic reticulum membrane)
   Genes: ARE1 [YCR048W] or ARE2 [YNR019W] or DGA1 [YOR245C]
   Evidence: PMID 22345606

162. 1-acyl-sn-glycerol-3-phosphate acyltransferase (1-16:1, 2-18:1), ER membrane, EC 2.3.1.23, 2.3.1.51
   oleoyl-CoA + 1-acyl-sn-glycerol 3-phosphate (16:1) => CoA + phosphatidate (1-16:1, 2-18:1)  (endoplasmic reticulum membrane)
   Genes: SLC1 [YDL052C] or ALE1 [YOR175C]
   Evidence: PMID 22345606

163. PA phosphatase (1-16:1, 2-18:1), ER membrane, EC 3.1.3.4
   H2O + phosphatidate (1-16:1, 2-18:1) => phosphate + diglyceride (1-16:1, 2-18:1)  (endoplasmic reticulum membrane)
   Genes: PAH1 [YMR165C]
   Evidence: PMID 22345606

164. diacylglycerol acyltransferase (1-16:1, 2-18:1, 3-16:0), ER membrane, EC 2.3.1.20, 2.3.1.22, 2.3.1.26
   palmitoyl-CoA + diglyceride (1-16:1, 2-18:1) => CoA + triglyceride (1-16:1, 2-18:1, 3-16:0)  (endoplasmic reticulum membrane)
   Genes: ARE1 [YCR048W] or ARE2 [YNR019W] or DGA1 [YOR245C]
   Evidence: PMID 22345606

165. diacylglycerol acyltransferase (1-16:1, 2-18:1, 3-16:1), ER membrane, EC 2.3.1.20, 2.3.1.22, 2.3.1.26
   palmitoleoyl-CoA(4-) + diglyceride (1-16:1, 2-18:1) => CoA + triglyceride (1-16:1, 2-18:1, 3-16:1)  (endoplasmic reticulum membrane)
   Genes: ARE1 [YCR048W] or ARE2 [YNR019W] or DGA1 [YOR245C]
   Evidence: PMID 22345606

166. diacylglycerol acyltransferase (1-16:1, 2-18:1, 3-18:0), ER membrane, EC 2.3.1.20, 2.3.1.22, 2.3.1.26
   stearoyl-CoA + diglyceride (1-16:1, 2-18:1) => CoA + triglyceride (1-16:1, 2-18:1, 3-18:0)  (endoplasmic reticulum membrane)
   Genes: ARE1 [YCR048W] or ARE2 [YNR019W] or DGA1 [YOR245C]
   Evidence: PMID 22345606

167. diacylglycerol acyltransferase (1-16:1, 2-18:1, 3-18:1), ER membrane, EC 2.3.1.20, 2.3.1.22, 2.3.1.26
   oleoyl-CoA + diglyceride (1-16:1, 2-18:1) => CoA + triglyceride (1-16:1, 2-18:1, 3-18:1)  (endoplasmic reticulum membrane)
   Genes: ARE1 [YCR048W] or ARE2 [YNR019W] or DGA1 [YOR245C]
   Evidence: PMID 22345606

168. glycerol-3-phosphate acyltransferase (18:0), ER membrane, EC 2.3.1.15, 2.3.1.42
   stearoyl-CoA + glycerol 3-phosphate => CoA + 1-acyl-sn-glycerol 3-phosphate (18:0)  (endoplasmic reticulum membrane)
   Genes: GPT2 [YKR067W]
   Evidence: PMID 22345606

169. 1-acyl-sn-glycerol-3-phosphate acyltransferase (1-18:0, 2-16:1), ER membrane, EC 2.3.1.23, 2.3.1.51
   palmitoleoyl-CoA(4-) + 1-acyl-sn-glycerol 3-phosphate (18:0) => CoA + phosphatidate (1-18:0, 2-16:1)  (endoplasmic reticulum membrane)
   Genes: ALE1 [YOR175C]
   Evidence: PMID 22345606

170. PA phosphatase (1-18:0, 2-16:1), ER membrane, EC 3.1.3.4
   H2O + phosphatidate (1-18:0, 2-16:1) => phosphate + diglyceride (1-18:0, 2-16:1)  (endoplasmic reticulum membrane)
   Genes: PAH1 [YMR165C]
   Evidence: PMID 22345606

171. diacylglycerol acyltransferase (1-18:0, 2-16:1, 3-16:0), ER membrane, EC 2.3.1.20, 2.3.1.22, 2.3.1.26
   palmitoyl-CoA + diglyceride (1-18:0, 2-16:1) => CoA + triglyceride (1-18:0, 2-16:1, 3-16:0)  (endoplasmic reticulum membrane)
   Genes: ARE1 [YCR048W] or ARE2 [YNR019W] or DGA1 [YOR245C]
   Evidence: PMID 22345606

172. diacylglycerol acyltransferase (1-18:0, 2-16:1, 3-16:1), ER membrane, EC 2.3.1.20, 2.3.1.22, 2.3.1.26
   palmitoleoyl-CoA(4-) + diglyceride (1-18:0, 2-16:1) => CoA + triglyceride (1-18:0, 2-16:1, 3-16:1)  (endoplasmic reticulum membrane)
   Genes: ARE1 [YCR048W] or ARE2 [YNR019W] or DGA1 [YOR245C]
   Evidence: PMID 22345606

173. diacylglycerol acyltransferase (1-18:0, 2-16:1, 3-18:0), ER membrane, EC 2.3.1.20, 2.3.1.22, 2.3.1.26
   stearoyl-CoA + diglyceride (1-18:0, 2-16:1) => CoA + triglyceride (1-18:0, 2-16:1, 3-18:0)  (endoplasmic reticulum membrane)
   Genes: ARE1 [YCR048W] or ARE2 [YNR019W] or DGA1 [YOR245C]
   Evidence: PMID 22345606

174. diacylglycerol acyltransferase (1-18:0, 2-16:1, 3-18:1), ER membrane, EC 2.3.1.20, 2.3.1.22, 2.3.1.26
   oleoyl-CoA + diglyceride (1-18:0, 2-16:1) => CoA + triglyceride (1-18:0, 2-16:1, 3-18:1)  (endoplasmic reticulum membrane)
   Genes: ARE1 [YCR048W] or ARE2 [YNR019W] or DGA1 [YOR245C]
   Evidence: PMID 22345606

175. 1-acyl-sn-glycerol-3-phosphate acyltransferase (1-18:0, 2-18:1), ER membrane, EC 2.3.1.23, 2.3.1.51
   oleoyl-CoA + 1-acyl-sn-glycerol 3-phosphate (18:0) => CoA + phosphatidate (1-18:0, 2-18:1)  (endoplasmic reticulum membrane)
   Genes: SLC1 [YDL052C] or ALE1 [YOR175C]
   Evidence: PMID 22345606

176. PA phosphatase (1-18:0, 2-18:1), ER membrane, EC 3.1.3.4
   H2O + phosphatidate (1-18:0, 2-18:1) => phosphate + diglyceride (1-18:0, 2-18:1)  (endoplasmic reticulum membrane)
   Genes: PAH1 [YMR165C]
   Evidence: PMID 22345606

177. diacylglycerol acyltransferase (1-18:0, 2-18:1, 3-16:0), ER membrane, EC 2.3.1.20, 2.3.1.22, 2.3.1.26
   palmitoyl-CoA + diglyceride (1-18:0, 2-18:1) => CoA + triglyceride (1-18:0, 2-18:1, 3-16:0)  (endoplasmic reticulum membrane)
   Genes: ARE1 [YCR048W] or ARE2 [YNR019W] or DGA1 [YOR245C]
   Evidence: PMID 22345606

178. diacylglycerol acyltransferase (1-18:0, 2-18:1, 3-16:1), ER membrane, EC 2.3.1.20, 2.3.1.22, 2.3.1.26
   palmitoleoyl-CoA(4-) + diglyceride (1-18:0, 2-18:1) => CoA + triglyceride (1-18:0, 2-18:1, 3-16:1)  (endoplasmic reticulum membrane)
   Genes: ARE1 [YCR048W] or ARE2 [YNR019W] or DGA1 [YOR245C]
   Evidence: PMID 22345606

179. diacylglycerol acyltransferase (1-18:0, 2-18:1, 3-18:0), ER membrane, EC 2.3.1.20, 2.3.1.22, 2.3.1.26
   stearoyl-CoA + diglyceride (1-18:0, 2-18:1) => CoA + triglyceride (1-18:0, 2-18:1, 3-18:0)  (endoplasmic reticulum membrane)
   Genes: ARE1 [YCR048W] or ARE2 [YNR019W] or DGA1 [YOR245C]
   Evidence: PMID 22345606

180. diacylglycerol acyltransferase (1-18:0, 2-18:1, 3-18:1), ER membrane, EC 2.3.1.20, 2.3.1.22, 2.3.1.26
   oleoyl-CoA + diglyceride (1-18:0, 2-18:1) => CoA + triglyceride (1-18:0, 2-18:1, 3-18:1)  (endoplasmic reticulum membrane)
   Genes: ARE1 [YCR048W] or ARE2 [YNR019W] or DGA1 [YOR245C]
   Evidence: PMID 22345606

181. glycerol-3-phosphate acyltransferase (18:1), ER membrane, EC 2.3.1.15, 2.3.1.42
   oleoyl-CoA + glycerol 3-phosphate => CoA + 1-acyl-sn-glycerol 3-phosphate (18:1)  (endoplasmic reticulum membrane)
   Genes: GPT2 [YKR067W]
   Evidence: PMID 22345606

182. 1-acyl-sn-glycerol-3-phosphate acyltransferase (1-18:1, 2-16:1), ER membrane, EC 2.3.1.23, 2.3.1.51
   palmitoleoyl-CoA(4-) + 1-acyl-sn-glycerol 3-phosphate (18:1) => CoA + phosphatidate (1-18:1, 2-16:1)  (endoplasmic reticulum membrane)
   Genes: ALE1 [YOR175C]
   Evidence: PMID 22345606

183. PA phosphatase (1-18:1, 2-16:1), ER membrane, EC 3.1.3.4
   H2O + phosphatidate (1-18:1, 2-16:1) => phosphate + diglyceride (1-18:1, 2-16:1)  (endoplasmic reticulum membrane)
   Genes: PAH1 [YMR165C]
   Evidence: PMID 22345606

184. diacylglycerol acyltransferase (1-18:1, 2-16:1, 3-16:0), ER membrane, EC 2.3.1.20, 2.3.1.22, 2.3.1.26
   palmitoyl-CoA + diglyceride (1-18:1, 2-16:1) => CoA + triglyceride (1-18:1, 2-16:1, 3-16:0)  (endoplasmic reticulum membrane)
   Genes: ARE1 [YCR048W] or ARE2 [YNR019W] or DGA1 [YOR245C]
   Evidence: PMID 22345606

185. diacylglycerol acyltransferase (1-18:1, 2-16:1, 3-16:1), ER membrane, EC 2.3.1.20, 2.3.1.22, 2.3.1.26
   palmitoleoyl-CoA(4-) + diglyceride (1-18:1, 2-16:1) => CoA + triglyceride (1-18:1, 2-16:1, 3-16:1)  (endoplasmic reticulum membrane)
   Genes: ARE1 [YCR048W] or ARE2 [YNR019W] or DGA1 [YOR245C]
   Evidence: PMID 22345606

186. diacylglycerol acyltransferase (1-18:1, 2-16:1, 3-18:0), ER membrane, EC 2.3.1.20, 2.3.1.22, 2.3.1.26
   stearoyl-CoA + diglyceride (1-18:1, 2-16:1) => CoA + triglyceride (1-18:1, 2-16:1, 3-18:0)  (endoplasmic reticulum membrane)
   Genes: ARE1 [YCR048W] or ARE2 [YNR019W] or DGA1 [YOR245C]
   Evidence: PMID 22345606

187. diacylglycerol acyltransferase (1-18:1, 2-16:1, 3-18:1), ER membrane, EC 2.3.1.20, 2.3.1.22, 2.3.1.26
   oleoyl-CoA + diglyceride (1-18:1, 2-16:1) => CoA + triglyceride (1-18:1, 2-16:1, 3-18:1)  (endoplasmic reticulum membrane)
   Genes: ARE1 [YCR048W] or ARE2 [YNR019W] or DGA1 [YOR245C]
   Evidence: PMID 22345606

188. 1-acyl-sn-glycerol-3-phosphate acyltransferase (1-18:1, 2-18:1), ER membrane, EC 2.3.1.23, 2.3.1.51
   oleoyl-CoA + 1-acyl-sn-glycerol 3-phosphate (18:1) => CoA + phosphatidate (1-18:1, 2-18:1)  (endoplasmic reticulum membrane)
   Genes: SLC1 [YDL052C] or ALE1 [YOR175C]
   Evidence: PMID 22345606

189. PA phosphatase (1-18:1, 2-18:1), ER membrane, EC 3.1.3.4
   H2O + phosphatidate (1-18:1, 2-18:1) => phosphate + diglyceride (1-18:1, 2-18:1)  (endoplasmic reticulum membrane)
   Genes: PAH1 [YMR165C]
   Evidence: PMID 22345606

190. diacylglycerol acyltransferase (1-18:1, 2-18:1, 3-16:0), ER membrane, EC 2.3.1.20, 2.3.1.22, 2.3.1.26
   palmitoyl-CoA + diglyceride (1-18:1, 2-18:1) => CoA + triglyceride (1-18:1, 2-18:1, 3-16:0)  (endoplasmic reticulum membrane)
   Genes: ARE1 [YCR048W] or ARE2 [YNR019W] or DGA1 [YOR245C]
   Evidence: PMID 22345606

191. diacylglycerol acyltransferase (1-18:1, 2-18:1, 3-16:1), ER membrane, EC 2.3.1.20, 2.3.1.22, 2.3.1.26
   palmitoleoyl-CoA(4-) + diglyceride (1-18:1, 2-18:1) => CoA + triglyceride (1-18:1, 2-18:1, 3-16:1)  (endoplasmic reticulum membrane)
   Genes: ARE1 [YCR048W] or ARE2 [YNR019W] or DGA1 [YOR245C]
   Evidence: PMID 22345606

192. diacylglycerol acyltransferase (1-18:1, 2-18:1, 3-18:0), ER membrane, EC 2.3.1.20, 2.3.1.22, 2.3.1.26
   stearoyl-CoA + diglyceride (1-18:1, 2-18:1) => CoA + triglyceride (1-18:1, 2-18:1, 3-18:0)  (endoplasmic reticulum membrane)
   Genes: ARE1 [YCR048W] or ARE2 [YNR019W] or DGA1 [YOR245C]
   Evidence: PMID 22345606

193. diacylglycerol acyltransferase (1-18:1, 2-18:1, 3-18:1), ER membrane, EC 2.3.1.20, 2.3.1.22, 2.3.1.26
   oleoyl-CoA + diglyceride (1-18:1, 2-18:1) => CoA + triglyceride (1-18:1, 2-18:1, 3-18:1)  (endoplasmic reticulum membrane)
   Genes: ARE1 [YCR048W] or ARE2 [YNR019W] or DGA1 [YOR245C]
   Evidence: PMID 22345606

194. dihydroxyacetone phosphate acyltransferase (16:0), ER membrane, EC 2.3.1.15, 2.3.1.42
   palmitoyl-CoA + dihydroxyacetone phosphate => CoA + acylglycerone phosphate (16:0)  (endoplasmic reticulum membrane)
   Genes: SCT1 [YBL011W] or GPT2 [YKR067W]
   Evidence: PMID 22345606

195. dihydroxyacetone phosphate acyltransferase (16:1), ER membrane, EC 2.3.1.15, 2.3.1.42
   palmitoleoyl-CoA(4-) + dihydroxyacetone phosphate => CoA + acylglycerone phosphate (16:1)  (endoplasmic reticulum membrane)
   Genes: SCT1 [YBL011W] or GPT2 [YKR067W]
   Evidence: PMID 22345606

196. dihydroxyacetone phosphate acyltransferase (18:0), ER membrane, EC 2.3.1.15, 2.3.1.42
   stearoyl-CoA + dihydroxyacetone phosphate => CoA + acylglycerone phosphate (18:0)  (endoplasmic reticulum membrane)
   Genes: GPT2 [YKR067W]
   Evidence: PMID 22345606

197. dihydroxyacetone phosphate acyltransferase (18:1), ER membrane, EC 2.3.1.15, 2.3.1.42
   oleoyl-CoA + dihydroxyacetone phosphate => CoA + acylglycerone phosphate (18:1)  (endoplasmic reticulum membrane)
   Genes: GPT2 [YKR067W]
   Evidence: PMID 22345606

198. glycerol-3-phosphate acyltransferase (16:0), lipid particle, EC 2.3.1.15, 2.3.1.42
   glycerol 3-phosphate + palmitoyl-CoA => CoA + 1-acyl-sn-glycerol 3-phosphate (16:0)  (lipid particle)
   Genes: GPT2 [YKR067W]
   Evidence: PMID 22345606

199. 1-acyl-sn-glycerol-3-phosphate acyltransferase (1-16:0, 2-18:1), lipid particle, EC 2.3.1.51, 3.1.1.3
   oleoyl-CoA + 1-acyl-sn-glycerol 3-phosphate (16:0) => CoA + phosphatidate (1-16:0, 2-18:1)  (lipid particle)
   Genes: SLC1 [YDL052C] or TGL4 [YKR089C] or TGL5 [YOR081C]
   Evidence: PMID 22345606

200. glycerol-3-phosphate acyltransferase (16:1), lipid particle, EC 2.3.1.15, 2.3.1.42
   glycerol 3-phosphate + palmitoleoyl-CoA(4-) => CoA + 1-acyl-sn-glycerol 3-phosphate (16:1)  (lipid particle)
   Genes: GPT2 [YKR067W]
   Evidence: PMID 22345606

201. 1-acyl-sn-glycerol-3-phosphate acyltransferase (1-16:1, 2-18:1), lipid particle, EC 2.3.1.51, 3.1.1.3
   oleoyl-CoA + 1-acyl-sn-glycerol 3-phosphate (16:1) => CoA + phosphatidate (1-16:1, 2-18:1)  (lipid particle)
   Genes: SLC1 [YDL052C] or TGL4 [YKR089C] or TGL5 [YOR081C]
   Evidence: PMID 22345606

202. glycerol-3-phosphate acyltransferase (18:0), lipid particle, EC 2.3.1.15, 2.3.1.42
   glycerol 3-phosphate + stearoyl-CoA => CoA + 1-acyl-sn-glycerol 3-phosphate (18:0)  (lipid particle)
   Genes: GPT2 [YKR067W]
   Evidence: PMID 22345606

203. 1-acyl-sn-glycerol-3-phosphate acyltransferase (1-18:0, 2-18:1), lipid particle, EC 2.3.1.51, 3.1.1.3
   oleoyl-CoA + 1-acyl-sn-glycerol 3-phosphate (18:0) => CoA + phosphatidate (1-18:0, 2-18:1)  (lipid particle)
   Genes: SLC1 [YDL052C] or TGL4 [YKR089C] or TGL5 [YOR081C]
   Evidence: PMID 22345606

204. glycerol-3-phosphate acyltransferase (18:1), lipid particle, EC 2.3.1.15, 2.3.1.42
   glycerol 3-phosphate + oleoyl-CoA => CoA + 1-acyl-sn-glycerol 3-phosphate (18:1)  (lipid particle)
   Genes: GPT2 [YKR067W]
   Evidence: PMID 22345606

205. 1-acyl-sn-glycerol-3-phosphate acyltransferase (1-18:1, 2-18:1), lipid particle, EC 2.3.1.51, 3.1.1.3
   oleoyl-CoA + 1-acyl-sn-glycerol 3-phosphate (18:1) => CoA + phosphatidate (1-18:1, 2-18:1)  (lipid particle)
   Genes: SLC1 [YDL052C] or TGL4 [YKR089C] or TGL5 [YOR081C]
   Evidence: PMID 22345606

Subsystem: Glycerolipid metabolism